Pathway: Novobiocin biosynthesis - Cronobacter malonaticus CMCC45402
KEGG pathway csi00401
Organism: Cronobacter malonaticus CMCC45402 (Prokaryotes > Bacteria > Enterobacteria > Cronobacter)
Projected from a reference pathway through KEGG orthologs, so not all of it need apply to this organism.
Class: Metabolism > Biosynthesis of other secondary metabolites

Reactions:
- L-Tyrosine <=> 3-(4-Hydroxyphenyl)pyruvate. L-Tyrosine + 2-Oxoglutarate <=> 3-(4-Hydroxyphenyl)pyruvate + L-Glutamate (R00734, EC 2.6.1.1, 2.6.1.57, 2.6.1.9). Catalysed by aspartate aminotransferase: P262_03660; histidinol-phosphate aminotransferase: P262_02089; aromatic-amino-acid transaminase: P262_00601.
- Prephenate => 3-(4-Hydroxyphenyl)pyruvate. Prephenate + NAD+ <=> 3-(4-Hydroxyphenyl)pyruvate + CO2 + NADH + H+ (R01728, EC 1.3.1.12). Catalysed by chorismate mutase / prephenate dehydrogenase: P262_01366.
